Metabolic pathways - Salmonella enterica subsp. enterica serovar Gallinarum/pullorum CDC1983-67 (part 8 of 10)
KEGG pathway sega01100
Organism: Salmonella enterica subsp. enterica serovar Gallinarum/pullorum CDC1983-67 (Prokaryotes > Bacteria > Enterobacteria > Salmonella)
Genes are placed on KEGG's reference pathway by orthology. The organism may not use every step.

Further reactions:
ATP <=> AMP. ATP + H2O <=> AMP + Diphosphate (R00087, EC 3.6.1.9). Catalysed by nucleoside triphosphate diphosphatase: SPUCDC_2942.
ATP <=> 3',5'-Cyclic AMP. ATP <=> 3',5'-Cyclic AMP + Diphosphate (R00089, EC 4.6.1.1). Catalysed by adenylate cyclase, class 1: cyaA.
3',5'-Cyclic AMP <=> AMP. 3',5'-Cyclic AMP + H2O <=> AMP (R00191, EC 3.1.4.53). Catalysed by 3',5'-cyclic-AMP phosphodiesterase: SPUCDC_3180.
dATP <=> dADP. dATP + Pyruvate <=> dADP + Phosphoenolpyruvate (R01138, EC 2.7.1.40). Catalysed by pyruvate kinase: pykF, pykA.
dADP <=> dAMP. ATP + dAMP <=> ADP + dADP (R01547, EC 2.7.4.3). Catalysed by adenylate kinase: adk.
dAMP <=> Deoxyadenosine. dAMP + H2O <=> Deoxyadenosine + Orthophosphate (R02088, EC 3.1.3.5, 3.1.3.89). Catalysed by 5'-nucleotidase: nagD; 5'/3'-nucleotidase: surE; 5'-deoxynucleotidase: SPUCDC_0556; 5'-nucleotidase / UDP-sugar diphosphatase: ushA.
Deoxyadenosine <=> Deoxyinosine. Deoxyadenosine + H2O <=> Deoxyinosine + Ammonia (R02556, EC 3.5.4.4). Catalysed by adenosine deaminase: add.
Deoxyadenosine <=> Adenine. Deoxyadenosine + Orthophosphate <=> Adenine + 2-Deoxy-D-ribose 1-phosphate (R02557, EC 2.4.2.1). Catalysed by purine-nucleoside phosphorylase: xapA; purine-nucleoside phosphorylase: deoD.
ATP <=> dATP. ATP + Formate <=> dATP + CO2 + H2O (R11634, EC 1.1.98.6). Catalysed by ribonucleoside-triphosphate reductase (formate): nrdD.
Sulfite <=> Hydrogen sulfide. Sulfite + 3 NADH + 3 H+ <=> Hydrogen sulfide + 3 NAD+ + 3 H2O (R10146). Catalysed by anaerobic sulfite reductase subunit C: asrC; anaerobic sulfite reductase subunit B: asrB.
Dimethyl sulfide <=> Dimethyl sulfoxide. Dimethyl sulfide + Menaquinone + H2O <=> Dimethyl sulfoxide + Menaquinol (R09501, EC 1.8.5.3). Catalysed by anaerobic dimethyl sulfoxide reductase subunit B: dmsB1 (SPUCDC_1313), dmsB (SPUCDC_2028), dmsB2 (SPUCDC_4284); anaerobic dimethyl sulfoxide reductase subunit C: dmsC1 (SPUCDC_2027), dmsC2 (SPUCDC_4285).
L-Methionine <=> L-Methionine S-oxide. L-Methionine + Thioredoxin disulfide + H2O <=> L-Methionine S-oxide + Thioredoxin (R02025, EC 1.8.4.14). Catalysed by L-methionine (R)-S-oxide reductase: SPUCDC_1664.
Cob(I)yrinate a,c diamide <=> Adenosyl cobyrinate a,c diamide. Cob(I)yrinate a,c diamide + ATP <=> Adenosyl cobyrinate a,c diamide + Triphosphate (R05220, EC 2.5.1.17). Catalysed by cob(I)alamin adenosyltransferase: btuR.
1-(5'-Phosphoribosyl)-5-amino-4-imidazolecarboxamide <=> 5-Amino-4-imidazolecarboxyamide. 1-(5'-Phosphoribosyl)-5-amino-4-imidazolecarboxamide + Diphosphate <=> 5-Amino-4-imidazolecarboxyamide + 5-Phospho-alpha-D-ribose 1-diphosphate (R04378, EC 2.4.2.7). Catalysed by adenine phosphoribosyltransferase: apt.
IMP <=> Inosine. ATP + Inosine <=> ADP + IMP (R01131, EC 2.7.1.73). Catalysed by inosine kinase: gsk.
Hypoxanthine <=> Deoxyinosine. Deoxyinosine + Orthophosphate <=> Hypoxanthine + 2-Deoxy-D-ribose 1-phosphate (R02748, EC 2.4.2.1). Catalysed by purine-nucleoside phosphorylase: xapA; purine-nucleoside phosphorylase: deoD.
IMP <=> Hypoxanthine. IMP + Diphosphate <=> Hypoxanthine + 5-Phospho-alpha-D-ribose 1-diphosphate (R01132, EC 2.4.2.8). Catalysed by hypoxanthine phosphoribosyltransferase: hpt.
IMP <=> GMP. IMP + Ammonia + NADP+ <=> GMP + NADPH + H+ (R01134, EC 1.7.1.7). Catalysed by GMP reductase: guaC (SPUCDC_0151).
Dimethylallyl diphosphate <=> tRNA containing 6-isopentenyladenosine. Dimethylallyl diphosphate + tRNA adenine <=> Diphosphate + tRNA containing 6-isopentenyladenosine (R01122, EC 2.5.1.75). Catalysed by tRNA dimethylallyltransferase: miaA (SPUCDC_4336).
3-Methyl-2-oxobutanoic acid <=> L-Valine. L-Valine + Pyruvate <=> 3-Methyl-2-oxobutanoic acid + L-Alanine (R01215, EC 2.6.1.66). Catalysed by valine--pyruvate aminotransferase: avtA (SPUCDC_3886); alanine-synthesizing transaminase: yfbQ.
2-Oxobutanoate <=> Propanoyl-CoA. 2-Oxobutanoate + CoA <=> Propanoyl-CoA + Formate (R06987, EC 2.3.1.54). Catalysed by formate C-acetyltransferase: pflB, tdcE.
alpha-D-Glucose <=> D-Fructose (R00878, EC 5.3.1.5). Catalysed by xylose isomerase: xylA (SPUCDC_3892).
D-Fructose <=> D-Fructose 6-phosphate. ATP + D-Fructose <=> ADP + D-Fructose 6-phosphate (R00760, EC 2.7.1.4). Catalysed by fructokinase: yajF (SPUCDC_2564).
D-Fructose 1-phosphate <=> Glycerone phosphate. D-Fructose 1-phosphate <=> Glycerone phosphate + D-Glyceraldehyde (R02568, EC 4.1.2.13). Catalysed by fructose-bisphosphate aldolase, class II: fba; fructose-bisphosphate aldolase, class I: fbaB.
D-Fructose 1-phosphate <=> D-Fructose 1,6-bisphosphate. ATP + D-Fructose 1-phosphate <=> ADP + D-Fructose 1,6-bisphosphate (R13203, EC 2.7.1.56). Catalysed by 1-phosphofructokinase: fruK (SPUCDC_0681).
D-Mannose <=> D-Mannose 6-phosphate. Protein N(pi)-phospho-L-histidine + D-Mannose <=> Protein histidine + D-Mannose 6-phosphate (R02630, EC 2.7.1.191). Catalysed by mannose PTS system EIIAB component: manX (SPUCDC_1647); mannose PTS system EIIC component: manY (SPUCDC_1648); mannose PTS system EIID component: manZ (SPUCDC_1649).
D-Fructose <=> D-Fructose 1-phosphate. Protein N(pi)-phospho-L-histidine + D-Fructose <=> Protein histidine + D-Fructose 1-phosphate (R03232, EC 2.7.1.202). Catalysed by fructose PTS system EIIBC or EIIC component: fruA (SPUCDC_0682), SPUCDC_3698.
alpha-D-Glucose <=> beta-D-Glucose (R01602, EC 5.1.3.3). Catalysed by aldose 1-epimerase: galM, SPUCDC_3638.
beta-D-Glucose <=> beta-D-Glucose 6-phosphate. ATP + beta-D-Glucose <=> ADP + beta-D-Glucose 6-phosphate (R01600, EC 2.7.1.2). Catalysed by glucokinase: glk.
alpha-D-Glucose 6-phosphate <=> alpha-D-Glucose. Protein N(pi)-phospho-L-histidine + D-Glucose <=> Protein histidine + alpha-D-Glucose 6-phosphate (R02738, EC 2.7.1.199). Catalysed by sugar PTS system EIIA component: crr (SPUCDC_0448); glucose PTS system EIICB or EIICBA component: ptsG (SPUCDC_1004).
CTP <=> CMP. CTP + H2O <=> CMP + Diphosphate (R00515, EC 3.6.1.65, 3.6.1.9, 3.6.1.-). Catalysed by nucleoside triphosphate diphosphatase: SPUCDC_2942; nucleoside triphosphate pyrophosphatase: SPUCDC_3367; (d)CTP diphosphatase: SPUCDC_1115.
CMP <=> Cytosine. CMP + H2O <=> Cytosine + D-Ribose 5-phosphate (R00510, EC 3.2.2.10). Catalysed by pyrimidine/purine-5'-nucleotide nucleosidase: SPUCDC_2963.
CMP <=> Cytidine. CMP + H2O <=> Cytidine + Orthophosphate (R00511, EC 3.1.3.5, 3.1.3.-). Catalysed by 5'-nucleotidase: nagD; 5'/3'-nucleotidase: surE; pyrimidine 5'-nucleotidase: SPUCDC_4535; 5'-nucleotidase / UDP-sugar diphosphatase: ushA.
Cytidine <=> Uridine. Cytidine + H2O <=> Uridine + Ammonia (R01878, EC 3.5.4.5). Catalysed by cytidine deaminase: cdd (SPUCDC_0706).
Uridine <=> Uracil. Uridine + H2O <=> Uracil + D-Ribose (R01080, EC 3.2.2.3, 3.2.2.8). Catalysed by pyrimidine-specific ribonucleoside hydrolase: ybeK (SPUCDC_2285); non-specific riboncleoside hydrolase: rihC (SPUCDC_0055).
Uracil <=> Cytosine. Cytosine + H2O <=> Uracil + Ammonia (R00974, EC 3.5.4.1). Catalysed by cytosine/creatinine deaminase: SPUCDC_3330.
Cytidine <=> Cytosine. Cytidine + H2O <=> Cytosine + D-Ribose (R02137, EC 3.2.2.8). Catalysed by pyrimidine-specific ribonucleoside hydrolase: ybeK; non-specific riboncleoside hydrolase: rihC.
Cytidine <=> Cytosine. Cytidine + Orthophosphate <=> Cytosine + alpha-D-Ribose 1-phosphate (R02296, EC 2.4.2.2). Catalysed by purine/pyrimidine-nucleoside phosphorylase: SPUCDC_2566.
CMP <=> Cytidine. ATP + Cytidine <=> ADP + CMP (R00513, EC 2.7.1.48). Catalysed by uridine kinase: udk (SPUCDC_0773).
CMP <=> Cytidine. UTP + Cytidine <=> UDP + CMP (R00516). Catalysed by uridine kinase: udk.
CMP <=> Cytidine. GTP + Cytidine <=> GDP + CMP (R00517, EC 2.7.1.48). Catalysed by uridine kinase: udk.
CMP <=> Cytidine. dATP + Cytidine <=> dADP + CMP (R01548). Catalysed by uridine kinase: udk.
CMP <=> Cytidine. dGTP + Cytidine <=> dGDP + CMP (R02091). Catalysed by uridine kinase: udk.
CMP <=> Cytidine. dCTP + Cytidine <=> dCDP + CMP (R02371). Catalysed by uridine kinase: udk.
CMP <=> Cytidine. dUTP + Cytidine <=> dUDP + CMP (R02372). Catalysed by uridine kinase: udk.
CDP <=> CMP. ATP + CMP <=> ADP + CDP (R00512, EC 2.7.4.25). Catalysed by CMP/dCMP kinase: cmk (SPUCDC_2013).
dCTP <=> dCMP. dCTP + H2O <=> dCMP + Diphosphate (R01668, EC 3.6.1.65). Catalysed by (d)CTP diphosphatase: SPUCDC_1115.
dCTP <=> dUTP. dCTP + H2O <=> dUTP + Ammonia (R02325, EC 3.5.4.13). Catalysed by dCTP deaminase: dcd (SPUCDC_0774).
dUDP <=> dUMP. ATP + dUMP <=> ADP + dUDP (R02098, EC 2.7.4.9). Catalysed by dTMP kinase: tmk.
dUTP <=> UTP. UTP + Formate <=> dUTP + CO2 + H2O (R11635, EC 1.1.98.6). Catalysed by ribonucleoside-triphosphate reductase (formate): nrdD.
CTP <=> dCTP. CTP + Formate <=> dCTP + CO2 + H2O (R11636, EC 1.1.98.6). Catalysed by ribonucleoside-triphosphate reductase (formate): nrdD.
Glutaconyl-1-CoA <=> Crotonoyl-CoA. Glutaconyl-1-CoA <=> Crotonoyl-CoA + CO2 (R03028, EC 1.3.8.6, 7.2.4.5). Catalysed by carboxybiotin decarboxylase: SPUCDC_0058, SPUCDC_2194, SPUCDC_3347.
D-Lysine <=> Cadaverine. D-Lysine <=> Cadaverine + CO2 (R12305, EC 4.1.1.116). Catalysed by D-ornithine/D-lysine decarboxylase: SPUCDC_0525.
D-Serine <=> Pyruvate. D-Serine <=> Pyruvate + Ammonia (R00221, EC 4.3.1.18). Catalysed by D-serine dehydratase: dsdA (SPUCDC_3752).
L-Serine <=> Dehydroalanine. L-Serine <=> Dehydroalanine + H2O (R00590, EC 4.3.1.17). Catalysed by L-serine dehydratase: SPUCDC_0693, sdaA, sdaB.
L-Serine <=> 5,10-Methylenetetrahydromethanopterin. L-Serine + 5,6,7,8-Tetrahydromethanopterin <=> 5,10-Methylenetetrahydromethanopterin + Glycine + H2O (R09099, EC 2.1.2.1). Catalysed by glycine hydroxymethyltransferase: glyA, SPUCDC_3540.
D-Glycerate <=> 2-Hydroxy-3-oxopropanoate. D-Glycerate + NAD+ <=> 2-Hydroxy-3-oxopropanoate + NADH + H+ (R01745, EC 1.1.1.60). Catalysed by 2-hydroxy-3-oxopropionate reductase: glxR (SPUCDC_2426), garR (SPUCDC_3247).
D-Glycerate <=> 2-Hydroxy-3-oxopropanoate. D-Glycerate + NADP+ <=> 2-Hydroxy-3-oxopropanoate + NADPH + H+ (R01747, EC 1.1.1.60). Catalysed by 2-hydroxy-3-oxopropionate reductase: glxR, garR.
Chitobiose <=> N-Acetyl-D-glucosamine. Chitobiose + H2O <=> 2 N-Acetyl-D-glucosamine (R00022, EC 3.2.1.52). Catalysed by beta-N-acetylhexosaminidase: SPUCDC_1010.
Uroporphyrinogen I <=> Coproporphyrinogen I. Uroporphyrinogen I <=> Coproporphyrinogen I + 4 CO2 (R04972, EC 4.1.1.37). Catalysed by uroporphyrinogen decarboxylase: hemE.
Heme <=> Heme O. Heme + H2O + trans,trans-Farnesyl diphosphate <=> Heme O + Diphosphate (R07411, EC 2.5.1.141). Catalysed by heme o synthase: cyoE (SPUCDC_2514).
Hydroxyproline <=> L-1-Pyrroline-3-hydroxy-5-carboxylate. Hydroxyproline + NAD+ <=> L-1-Pyrroline-3-hydroxy-5-carboxylate + NADH + H+ (R03291, EC 1.5.1.2). Catalysed by pyrroline-5-carboxylate reductase: proC.
Hydroxyproline <=> L-1-Pyrroline-3-hydroxy-5-carboxylate. Hydroxyproline + NADP+ <=> L-1-Pyrroline-3-hydroxy-5-carboxylate + NADPH + H+ (R03293, EC 1.5.1.2). Catalysed by pyrroline-5-carboxylate reductase: proC.
alpha-D-Ribose 1-phosphate <=> D-Ribose 5-phosphate (R01057, EC 5.4.2.2, 5.4.2.7). Catalysed by phosphoglucomutase: pgm; phosphopentomutase: deoB (SPUCDC_4546).
UMP <=> UTP. UTP + H2O <=> UMP + Diphosphate (R00662, EC 3.6.1.9, 3.6.1.-). Catalysed by nucleoside triphosphate diphosphatase: SPUCDC_2942; nucleoside triphosphate pyrophosphatase: SPUCDC_3367; UTP pyrophosphatase: SPUCDC_3220.
UMP <=> Uridine. UMP + H2O <=> Uridine + Orthophosphate (R00963, EC 3.1.3.5, 3.1.3.-). Catalysed by 5'-nucleotidase: nagD; 5'/3'-nucleotidase: surE; pyrimidine 5'-nucleotidase: SPUCDC_4535; 5'-nucleotidase / UDP-sugar diphosphatase: ushA.
UMP <=> Uracil. UMP + Diphosphate <=> Uracil + 5-Phospho-alpha-D-ribose 1-diphosphate (R00966, EC 2.4.2.9). Catalysed by uracil phosphoribosyltransferase: upp (SPUCDC_0380).
UMP <=> Uridine. UTP + Uridine <=> UDP + UMP (R00967). Catalysed by uridine kinase: udk.
UMP <=> Uridine. GTP + Uridine <=> GDP + UMP (R00968, EC 2.7.1.48). Catalysed by uridine kinase: udk.
UMP <=> Uridine. ITP + Uridine <=> IDP + UMP (R00970). Catalysed by uridine kinase: udk.
UMP <=> Uridine. dGTP + Uridine <=> dGDP + UMP (R01880). Catalysed by uridine kinase: udk.
UMP <=> Uridine. dTTP + Uridine <=> dTDP + UMP (R02097). Catalysed by uridine kinase: udk.
UMP <=> Uridine. dCTP + Uridine <=> dCDP + UMP (R02327). Catalysed by uridine kinase: udk.
UMP <=> Uridine. dUTP + Uridine <=> dUDP + UMP (R02332). Catalysed by uridine kinase: udk.
UMP <=> Uracil. UMP + H2O <=> Uracil + D-Ribose 5-phosphate (R12955, EC 3.2.2.10). Catalysed by pyrimidine/purine-5'-nucleotide nucleosidase: SPUCDC_2963.
Riboflavin <=> FMN. FMN + H2O <=> Riboflavin + Orthophosphate (R00548, EC 3.1.3.102, 3.1.3.2). Catalysed by acid phosphatase (class B): aphA (SPUCDC_4226); acid phosphatase (class A): phoN (SPUCDC_4297); FMN hydrolase / 5-amino-6-(5-phospho-D-ribitylamino)uracil phosphatase: SPUCDC_2087; FMN hydrolase / 5-amino-6-(5-phospho-D-ribitylamino)uracil phosphatase: SPUCDC_3468.
Thiamin diphosphate <=> Thiamin monophosphate. Thiamin diphosphate + H2O <=> Thiamin monophosphate + Orthophosphate (R00615, EC 3.6.1.-). Catalysed by ribosome biogenesis GTPase / thiamine phosphate phosphatase: SPUCDC_4328.
Thiamin diphosphate <=> Thiamin triphosphate. Thiamin diphosphate + ADP <=> Thiamin triphosphate + AMP (R11319, EC 2.7.4.3). Catalysed by adenylate kinase: adk.
Inositol 1-phosphate <=> myo-Inositol. Inositol 1-phosphate + H2O <=> myo-Inositol + Orthophosphate (R01185, EC 3.1.3.25). Catalysed by myo-inositol-1(or 4)-monophosphatase: suhB.
Menaquinone <=> Menaquinol. Menaquinone + H+ + NADH <=> Menaquinol + NAD+ (R02964, EC 1.6.5.2). Catalysed by NAD(P)H dehydrogenase (quinone): wraB (SPUCDC_1924); NAD(P)H dehydrogenase (quinone): SPUCDC_4379.
2-Polyprenyl-6-methoxyphenol <=> 2-Polyprenyl-6-methoxy-1,4-benzoquinone. 2-Polyprenyl-6-methoxyphenol + Oxygen <=> 2-Polyprenyl-6-methoxy-1,4-benzoquinone + H2O (R08773, EC 1.14.13.-). Catalysed by 2-octaprenyl-6-methoxyphenol hydroxylase: ubiH.
2-Polyprenyl-6-methoxy-1,4-benzoquinone <=> 2-Polyprenyl-3-methyl-6-methoxy-1,4-benzoquinone. 2-Polyprenyl-6-methoxy-1,4-benzoquinone + S-Adenosyl-L-methionine <=> 2-Polyprenyl-3-methyl-6-methoxy-1,4-benzoquinone + S-Adenosyl-L-homocysteine (R08774). Catalysed by demethylmenaquinone methyltransferase / 2-methoxy-6-polyprenyl-1,4-benzoquinol methylase: ubiE.
2-Polyprenyl-3-methyl-6-methoxy-1,4-benzoquinone <=> 2-Polyprenyl-3-methyl-5-hydroxy-6-methoxy-1,4-benzoquinone. 2-Polyprenyl-3-methyl-6-methoxy-1,4-benzoquinone + Reduced acceptor + Oxygen <=> 2-Polyprenyl-3-methyl-5-hydroxy-6-methoxy-1,4-benzoquinone + Acceptor + H2O (R08775, EC 1.14.13.-). Catalysed by 3-demethoxyubiquinol 3-hydroxylase: ubiF.
Links Ubiquinol and Ubiquinone. 2 Ubiquinol + Oxygen + 4 H+ <=> 2 Ubiquinone + 2 H2O + 4 H+ (R11325, EC 7.1.1.7). Catalysed by cytochrome bd ubiquinol oxidase subunit I: SPUCDC_1608, cydA (SPUCDC_2217), SPUCDC_2599; cytochrome bd ubiquinol oxidase subunit II: SPUCDC_1609, cydB (SPUCDC_2216), SPUCDC_2598.
Links Ubiquinol and Ubiquinone. 2 Ubiquinol + Oxygen + 8 H+ <=> 2 Ubiquinone + 2 H2O + 8 H+ (R11335, EC 7.1.1.3). Catalysed by cytochrome o ubiquinol oxidase subunit II: cyoA (SPUCDC_2510); cytochrome o ubiquinol oxidase subunit I: cyoB (SPUCDC_2511).
meso-2,6-Diaminoheptanedioate <=> UDP-N-acetylmuramoyl-L-alanyl-gamma-D-glutamyl-meso-2,6-diaminopimelate. ATP + UDP-N-acetylmuramoyl-L-alanyl-D-glutamate + meso-2,6-Diaminoheptanedioate <=> ADP + Orthophosphate + UDP-N-acetylmuramoyl-L-alanyl-gamma-D-glutamyl-meso-2,6-diaminopimelate (R02788, EC 6.3.2.13). Catalysed by UDP-N-acetylmuramoyl-L-alanyl-D-glutamate--2,6-diaminopimelate ligase: murE (SPUCDC_0131).
UDP-N-acetylmuramoyl-L-alanyl-gamma-D-glutamyl-meso-2,6-diaminopimelate <=> UDP-N-acetylmuramoyl-L-alanyl-D-glutamyl-6-carboxy-L-lysyl-D-alanyl-D-alanine. ATP + UDP-N-acetylmuramoyl-L-alanyl-gamma-D-glutamyl-meso-2,6-diaminopimelate + D-Alanyl-D-alanine <=> ADP + Orthophosphate + UDP-N-acetylmuramoyl-L-alanyl-D-glutamyl-6-carboxy-L-lysyl-D-alanyl-D-alanine (R04617, EC 6.3.2.10). Catalysed by UDP-N-acetylmuramoyl-tripeptide--D-alanyl-D-alanine ligase: murF (SPUCDC_0132).
UDP-N-acetylmuramoyl-L-alanyl-D-glutamyl-6-carboxy-L-lysyl-D-alanyl-D-alanine <=> Undecaprenyl-diphospho-N-acetylmuramoyl-L-alanyl-D-glutamyl-meso-2,6-diaminopimeloyl-D-alanyl-D-alanine. UDP-N-acetylmuramoyl-L-alanyl-D-glutamyl-6-carboxy-L-lysyl-D-alanyl-D-alanine + di-trans,poly-cis-Undecaprenyl phosphate <=> UMP + Undecaprenyl-diphospho-N-acetylmuramoyl-L-alanyl-D-glutamyl-meso-2,6-diaminopimeloyl-D-alanyl-D-alanine (R05630, EC 2.7.8.13). Catalysed by phospho-N-acetylmuramoyl-pentapeptide-transferase: mraY (SPUCDC_0133).
Undecaprenyl-diphospho-N-acetylmuramoyl-L-alanyl-D-glutamyl-meso-2,6-diaminopimeloyl-D-alanyl-D-alanine <=> Undecaprenyl-diphospho-N-acetylmuramoyl-(N-acetylglucosamine)-L-alanyl-D-glutamyl-meso-2,6-diaminopimeloyl-D-alanyl-D-alanine. Undecaprenyl-diphospho-N-acetylmuramoyl-L-alanyl-D-glutamyl-meso-2,6-diaminopimeloyl-D-alanyl-D-alanine + UDP-N-acetyl-alpha-D-glucosamine <=> Undecaprenyl-diphospho-N-acetylmuramoyl-(N-acetylglucosamine)-L-alanyl-D-glutamyl-meso-2,6-diaminopimeloyl-D-alanyl-D-alanine + UDP (R05032, EC 2.4.1.227). Catalysed by UDP-N-acetylglucosamine--N-acetylmuramyl-(pentapeptide) pyrophosphoryl-undecaprenol N-acetylglucosamine transferase: murG (SPUCDC_0136).
UDP-glucose <=> D-Glucose 1-phosphate. UDP-glucose + H2O <=> UMP + D-Glucose 1-phosphate (R00287, EC 3.6.1.9). Catalysed by nucleoside triphosphate diphosphatase: SPUCDC_2942.
Sucrose <=> D-Glucose + D-Fructose. Sucrose + H2O <=> D-Fructose + D-Glucose (R00801, EC 3.2.1.20). Catalysed by alpha-glucosidase: malZ (SPUCDC_2554).
alpha,alpha-Trehalose <=> D-Glucose. alpha,alpha-Trehalose + H2O <=> 2 D-Glucose (R00010, EC 3.2.1.28). Catalysed by alpha,alpha-trehalase: treA (SPUCDC_1612), treF (SPUCDC_3956).
UDP-glucose <=> alpha,alpha'-Trehalose 6-phosphate. UDP-glucose + alpha-D-Glucose 6-phosphate <=> UDP + alpha,alpha'-Trehalose 6-phosphate (R02737, EC 2.4.1.15). Catalysed by trehalose 6-phosphate synthase: otsA (SPUCDC_1800).
alpha,alpha'-Trehalose 6-phosphate <=> D-Glucose. H2O + alpha,alpha'-Trehalose 6-phosphate <=> D-Glucose + D-Glucose 6-phosphate (R00837, EC 3.2.1.93). Catalysed by trehalose-6-phosphate hydrolase: treC (SPUCDC_4413).
alpha,alpha'-Trehalose 6-phosphate <=> alpha,alpha-Trehalose. alpha,alpha'-Trehalose 6-phosphate + H2O <=> alpha,alpha-Trehalose + Orthophosphate (R02778, EC 3.1.3.12). Catalysed by trehalose 6-phosphate phosphatase: otsB (SPUCDC_1801).
UDP-glucose <=> Cellulose. UDP-glucose + Cellulose <=> UDP + Cellulose (R02889, EC 2.4.1.12). Catalysed by cellulose synthase (UDP-forming): bcsA (SPUCDC_3939).
Cellobiose <=> D-Glucose. Cellobiose + H2O <=> 2 D-Glucose (R00306, EC 3.2.1.21). Catalysed by beta-glucosidase: bglX.
Cellodextrin <=> Cellobiose. Cellodextrin + (n-2) H2O <=> (n-2) D-Glucose + Cellobiose (R02887, EC 3.2.1.21). Catalysed by beta-glucosidase: bglX.
beta-D-Glucoside <=> D-Glucose. beta-D-Glucoside + H2O <=> D-Glucose + ROH (R03527, EC 3.2.1.21). Catalysed by beta-glucosidase: bglX.
D-Glucarate <=> 5-Dehydro-4-deoxy-D-glucarate. D-Glucarate <=> 5-Dehydro-4-deoxy-D-glucarate + H2O (R02752, EC 4.2.1.40). Catalysed by glucarate dehydratase: gudD (SPUCDC_2954).
5-Dehydro-4-deoxy-D-glucarate <=> 2-Hydroxy-3-oxopropanoate. 5-Dehydro-4-deoxy-D-glucarate <=> Pyruvate + 2-Hydroxy-3-oxopropanoate (R02754, EC 4.1.2.20). Catalysed by 2-dehydro-3-deoxyglucarate aldolase: garL.
D-Glucarate <=> 2-Dehydro-3-deoxy-D-glucarate. D-Glucarate <=> 2-Dehydro-3-deoxy-D-glucarate + H2O (R08056, EC 4.2.1.40). Catalysed by glucarate dehydratase: gudD.
L-Gulonate <=> D-Fructuronate. L-Gulonate + NAD+ <=> D-Fructuronate + NADH + H+ (R10848, EC 1.1.1.380). Catalysed by L-gulonate 5-dehydrogenase: rspB (SPUCDC_1322).
3-Dehydro-L-gulonate <=> (4R,5S)-4,5,6-Trihydroxy-2,3-dioxohexanoate. 3-Dehydro-L-gulonate + NAD+ <=> (4R,5S)-4,5,6-Trihydroxy-2,3-dioxohexanoate + NADH + H+ (R02637, EC 1.1.1.130). Catalysed by 3-dehydro-L-gulonate 2-dehydrogenase: yiaK (SPUCDC_3883).
3-Dehydro-L-gulonate <=> (4R,5S)-4,5,6-Trihydroxy-2,3-dioxohexanoate. 3-Dehydro-L-gulonate + NADP+ <=> (4R,5S)-4,5,6-Trihydroxy-2,3-dioxohexanoate + NADPH + H+ (R02639, EC 1.1.1.130). Catalysed by 3-dehydro-L-gulonate 2-dehydrogenase: yiaK.
3-Dehydro-L-gulonate <=> 3-Dehydro-L-gulonate 6-phosphate. 3-Dehydro-L-gulonate + ATP <=> 3-Dehydro-L-gulonate 6-phosphate + ADP (R07127, EC 2.7.1.53). Catalysed by L-xylulokinase: lyxK (SPUCDC_3877).
L-Xylulose <=> L-Xylulose 5-phosphate. ATP + L-Xylulose <=> ADP + L-Xylulose 5-phosphate (R01901, EC 2.7.1.53). Catalysed by L-xylulokinase: lyxK.
L-Xylulose <=> L-Xylulose 1-phosphate. ATP + L-Xylulose <=> ADP + L-Xylulose 1-phosphate (R01902, EC 2.7.1.5). Catalysed by rhamnulokinase: rhaB (SPUCDC_3606).
L-Xylulose 1-phosphate <=> Glycolaldehyde. L-Xylulose 1-phosphate <=> Glycerone phosphate + Glycolaldehyde (R01785, EC 4.1.2.19). Catalysed by rhamnulose-1-phosphate aldolase: rhaD (SPUCDC_3608).
L-Arabinose <=> L-Ribulose (R01761, EC 5.3.1.4). Catalysed by L-arabinose isomerase: araA (SPUCDC_0107).
O-Succinyl-L-homoserine <=> 2-Oxobutanoate. O-Succinyl-L-homoserine + H2O <=> 2-Oxobutanoate + Succinate + Ammonia (R00999, EC 2.5.1.48). Catalysed by cystathionine gamma-synthase: metB.
O-Succinyl-L-homoserine <=> L-Homocysteine. O-Succinyl-L-homoserine + Hydrogen sulfide <=> L-Homocysteine + Succinate (R01288, EC 2.5.1.48). Catalysed by cystathionine gamma-synthase: metB.
Indolepyruvate <=> Indole-3-acetaldehyde. Indolepyruvate <=> Indole-3-acetaldehyde + CO2 (R01974, EC 4.1.1.74). Catalysed by indolepyruvate decarboxylase: SPUCDC_0473.
3,4-Dihydroxyphenylacetaldehyde <=> 3,4-Dihydroxyphenylacetate. 3,4-Dihydroxyphenylacetaldehyde + NAD+ + H2O <=> 3,4-Dihydroxyphenylacetate + NADH + H+ (R03300, EC 1.2.1.39). Catalysed by phenylacetaldehyde dehydrogenase: SPUCDC_3119.
3-Hydroxyanthranilate <=> Cinnavalininate. 2 3-Hydroxyanthranilate + 4 Oxygen <=> Cinnavalininate + 2 Superoxide + 2 Hydrogen peroxide + 2 H+ (R02670, EC 1.11.1.21, 1.11.1.6). Catalysed by catalase: katE (SPUCDC_1135); catalase-peroxidase: katG.
Nicotinate D-ribonucleotide <=> Nicotinate. Nicotinate D-ribonucleotide + Diphosphate + ADP + Orthophosphate <=> Nicotinate + 5-Phospho-alpha-D-ribose 1-diphosphate + ATP + H2O + H+ (R01724, EC 6.3.4.21). Catalysed by nicotinate phosphoribosyltransferase: pncB (SPUCDC_1985).
Nicotinate <=> Nicotinamide. Nicotinamide + H2O <=> Nicotinate + Ammonia (R01268, EC 3.5.1.19). Catalysed by nicotinamidase/pyrazinamidase: pncA (SPUCDC_1107).
Nicotinate D-ribonucleotide <=> Deamino-NAD+. Deamino-NAD+ + H2O <=> AMP + Nicotinate D-ribonucleotide (R03004, EC 3.6.1.9). Catalysed by nucleoside triphosphate diphosphatase: SPUCDC_2942.
Nicotinate D-ribonucleotide <=> Nicotinate D-ribonucleoside. Nicotinate D-ribonucleotide + H2O <=> Nicotinate D-ribonucleoside + Orthophosphate (R03346, EC 3.1.3.5). Catalysed by 5'-nucleotidase: nagD; 5'/3'-nucleotidase: surE; 5'-nucleotidase / UDP-sugar diphosphatase: ushA.
Nicotinate D-ribonucleoside <=> Nicotinate. Nicotinate D-ribonucleoside + Orthophosphate <=> Nicotinate + alpha-D-Ribose 1-phosphate + H+ (R02295, EC 2.4.2.1). Catalysed by purine-nucleoside phosphorylase: xapA; purine-nucleoside phosphorylase: deoD.
NAD+ <=> NADP+. ATP + NAD+ <=> ADP + NADP+ (R00104, EC 2.7.1.23). Catalysed by NAD+ kinase: SPUCDC_2733.
NAD+ <=> NADP+. NADPH + NAD+ <=> NADP+ + NADH (R00112, EC 1.6.1.1). Catalysed by NAD(P) transhydrogenase: udhA (SPUCDC_3518).
NAD+ <=> Nicotinamide. NAD+ + Histone N6-acetyl-L-lysine + H2O <=> Nicotinamide + Histone-L-lysine + O-Acetyl-ADP-ribose + H+ (R10633, EC 2.3.1.286). Catalysed by NAD-dependent protein deacetylase/lipoamidase: SPUCDC_1023.
NAD+ <=> Nicotinamide. NAD+ + Protein N6-acetyl-L-lysine + H2O <=> Nicotinamide + Protein lysine + O-Acetyl-ADP-ribose + H+ (R10634, EC 2.3.1.286). Catalysed by NAD-dependent protein deacetylase/lipoamidase: SPUCDC_1023.
NAD+ <=> NADP+. NADPH + NAD+ + H+ <=> NADP+ + NADH + H+ (R13176, EC 7.1.1.1). Catalysed by proton-translocating NAD(P)+ transhydrogenase subunit alpha: pntA (SPUCDC_1293); proton-translocating NAD(P)+ transhydrogenase subunit beta: pntB (SPUCDC_1294).
dGDP <=> dGTP. dGTP + Pyruvate <=> dGDP + Phosphoenolpyruvate (R01858, EC 2.7.1.40). Catalysed by pyruvate kinase: pykF, pykA.
dGDP <=> dGMP. ATP + dGMP <=> ADP + dGDP (R02090, EC 2.7.4.8). Catalysed by guanylate kinase: gmk.
dCDP <=> dCMP. ATP + dCMP <=> ADP + dCDP (R01665, EC 2.7.4.25). Catalysed by CMP/dCMP kinase: cmk.
2-(alpha-D-Mannosyl)-3-phosphoglycerate <=> 2-O-(alpha-D-Mannosyl)-D-glycerate. 2-(alpha-D-Mannosyl)-3-phosphoglycerate + H2O <=> 2-O-(alpha-D-Mannosyl)-D-glycerate + Orthophosphate (R05790, EC 3.1.3.70). Catalysed by mannosyl-3-phosphoglycerate phosphatase: SPUCDC_1859.
L-Alanine <=> D-Alanine (R00401, EC 5.1.1.1). Catalysed by alanine racemase: dadX (SPUCDC_1618), alr (SPUCDC_4223).
Formate <=> CO2. Formate + NAD+ <=> H+ + CO2 + NADH (R00519, EC 1.17.1.9). Catalysed by formate dehydrogenase iron-sulfur subunit: fdoH (SPUCDC_3619); formate dehydrogenase subunit gamma: fdoI (SPUCDC_3620).
L-Citrulline <=> L-Arginine. L-Arginine + H2O <=> L-Citrulline + Ammonia (R00552, EC 3.5.3.6). Catalysed by arginine deiminase: SPUCDC_4428.
Indole <=> L-Tryptophan. L-Serine + Indole <=> L-Tryptophan + H2O (R00674, EC 4.2.1.20). Catalysed by tryptophan synthase alpha chain: trpA; tryptophan synthase beta chain: trpB.
3-Dehydroshikimate <=> Shikimate. Shikimate + NAD+ <=> 3-Dehydroshikimate + NADH + H+ (R06847, EC 1.1.1.282). Catalysed by quinate/shikimate dehydrogenase: ydiB.
Pyridoxal phosphate <=> Pyridoxamine phosphate. Pyridoxamine phosphate + H2O + Oxygen <=> Pyridoxal phosphate + Ammonia + Hydrogen peroxide (R00277, EC 1.4.3.5). Catalysed by pyridoxamine 5'-phosphate oxidase: pdxH.
Pyridoxamine phosphate <=> Pyridoxamine. ATP + Pyridoxamine <=> ADP + Pyridoxamine phosphate (R02493, EC 2.7.1.35). Catalysed by pyridoxine kinase: pdxK, pdxY.
D-Glucono-1,5-lactone <=> D-Glucose. D-Glucose + Ubiquinone <=> D-Glucono-1,5-lactone + Ubiquinol (R06620, EC 1.1.5.2). Catalysed by quinoprotein glucose dehydrogenase: gcd (SPUCDC_0185).
D-Gluconic acid <=> 6-Phospho-D-gluconate. ATP + D-Gluconic acid <=> ADP + 6-Phospho-D-gluconate (R01737, EC 2.7.1.12). Catalysed by gluconokinase: gntK (SPUCDC_4024), idnK (SPUCDC_4447).
2-Dehydro-3-deoxy-D-gluconate <=> (4S)-4,6-Dihydroxy-2,5-dioxohexanoate. 2-Dehydro-3-deoxy-D-gluconate + NAD+ <=> (4S)-4,6-Dihydroxy-2,5-dioxohexanoate + NADH + H+ (R01542, EC 1.1.1.127). Catalysed by 2-dehydro-3-deoxy-D-gluconate 5-dehydrogenase: kduD (SPUCDC_3016).
